Exchange/demand reaction in an organism or community that the file does not name
Subsystem of Flavobacterium_sp_S21_bc17_testmultiplegenomes (TheMEMOLab/SalmonMicrobialGenomeAtlas_SMGA), a genome-scale metabolic model of an organism or community that the file does not name. It holds 69 reactions and 101 genes.

1. Demand for ATP, Cytosolic
   ATP + Water -> ADP + proton + hydrogenphosphate  (cytosol)

2. DNA replication
   -> DNA replication  (cytosol)
   Genes: (Flavobacterium_sp._S21_bc17__testmultiplegenomes.RAST.CDS.1848 or Flavobacterium_sp._S21_bc17__testmultiplegenomes.RAST.CDS.2434) or (Flavobacterium_sp._S21_bc17__testmultiplegenomes.RAST.CDS.2926 and Flavobacterium_sp._S21_bc17__testmultiplegenomes.RAST.CDS.2208 and Flavobacterium_sp._S21_bc17__testmultiplegenomes.RAST.CDS.122 and (Flavobacterium_sp._S21_bc17__testmultiplegenomes.RAST.CDS.3077 or Flavobacterium_sp._S21_bc17__testmultiplegenomes.RAST.CDS.3076) and Flavobacterium_sp._S21_bc17__testmultiplegenomes.RAST.CDS.3766 and Flavobacterium_sp._S21_bc17__testmultiplegenomes.RAST.CDS.1799 and Flavobacterium_sp._S21_bc17__testmultiplegenomes.RAST.CDS.2467 and (Flavobacterium_sp._S21_bc17__testmultiplegenomes.RAST.CDS.3868 or Flavobacterium_sp._S21_bc17__testmultiplegenomes.RAST.CDS.2086 or Flavobacterium_sp._S21_bc17__testmultiplegenomes.RAST.CDS.1629 or Flavobacterium_sp._S21_bc17__testmultiplegenomes.RAST.CDS.3352) and (Flavobacterium_sp._S21_bc17__testmultiplegenomes.RAST.CDS.1869 or Flavobacterium_sp._S21_bc17__testmultiplegenomes.RAST.CDS.1870) and Flavobacterium_sp._S21_bc17__testmultiplegenomes.RAST.CDS.2823 and Flavobacterium_sp._S21_bc17__testmultiplegenomes.RAST.CDS.2853) or Flavobacterium_sp._S21_bc17__testmultiplegenomes.RAST.CDS.3135

3. Protein biosynthesis
   -> Protein biosynthesis  (cytosol)
   Genes: (Flavobacterium_sp._S21_bc17__testmultiplegenomes.RAST.CDS.3472 and Flavobacterium_sp._S21_bc17__testmultiplegenomes.RAST.CDS.3872 and Flavobacterium_sp._S21_bc17__testmultiplegenomes.RAST.CDS.3555 and Flavobacterium_sp._S21_bc17__testmultiplegenomes.RAST.CDS.417 and Flavobacterium_sp._S21_bc17__testmultiplegenomes.RAST.CDS.3893 and Flavobacterium_sp._S21_bc17__testmultiplegenomes.RAST.CDS.426 and Flavobacterium_sp._S21_bc17__testmultiplegenomes.RAST.CDS.411 and Flavobacterium_sp._S21_bc17__testmultiplegenomes.RAST.CDS.412 and Flavobacterium_sp._S21_bc17__testmultiplegenomes.RAST.CDS.2464 and Flavobacterium_sp._S21_bc17__testmultiplegenomes.RAST.CDS.2760 and Flavobacterium_sp._S21_bc17__testmultiplegenomes.RAST.CDS.688 and Flavobacterium_sp._S21_bc17__testmultiplegenomes.RAST.CDS.3719 and Flavobacterium_sp._S21_bc17__testmultiplegenomes.RAST.CDS.28 and Flavobacterium_sp._S21_bc17__testmultiplegenomes.RAST.CDS.399 and Flavobacterium_sp._S21_bc17__testmultiplegenomes.RAST.CDS.711 and Flavobacterium_sp._S21_bc17__testmultiplegenomes.RAST.CDS.99 and (Flavobacterium_sp._S21_bc17__testmultiplegenomes.RAST.CDS.1977 or Flavobacterium_sp._S21_bc17__testmultiplegenomes.RAST.CDS.1978 or Flavobacterium_sp._S21_bc17__testmultiplegenomes.RAST.CDS.1979) and Flavobacterium_sp._S21_bc17__testmultiplegenomes.RAST.CDS.2846 and Flavobacterium_sp._S21_bc17__testmultiplegenomes.RAST.CDS.2847 and Flavobacterium_sp._S21_bc17__testmultiplegenomes.RAST.CDS.720 and Flavobacterium_sp._S21_bc17__testmultiplegenomes.RAST.CDS.2761 and Flavobacterium_sp._S21_bc17__testmultiplegenomes.RAST.CDS.402 and Flavobacterium_sp._S21_bc17__testmultiplegenomes.RAST.CDS.408 and Flavobacterium_sp._S21_bc17__testmultiplegenomes.RAST.CDS.2465 and Flavobacterium_sp._S21_bc17__testmultiplegenomes.RAST.CDS.428 and Flavobacterium_sp._S21_bc17__testmultiplegenomes.RAST.CDS.3307 and Flavobacterium_sp._S21_bc17__testmultiplegenomes.RAST.CDS.409 and Flavobacterium_sp._S21_bc17__testmultiplegenomes.RAST.CDS.892 and Flavobacterium_sp._S21_bc17__testmultiplegenomes.RAST.CDS.401 and Flavobacterium_sp._S21_bc17__testmultiplegenomes.RAST.CDS.406 and Flavobacterium_sp._S21_bc17__testmultiplegenomes.RAST.CDS.414 and Flavobacterium_sp._S21_bc17__testmultiplegenomes.RAST.CDS.3102 and Flavobacterium_sp._S21_bc17__testmultiplegenomes.RAST.CDS.415 and Flavobacterium_sp._S21_bc17__testmultiplegenomes.RAST.CDS.425 and Flavobacterium_sp._S21_bc17__testmultiplegenomes.RAST.CDS.816 and Flavobacterium_sp._S21_bc17__testmultiplegenomes.RAST.CDS.424 and Flavobacterium_sp._S21_bc17__testmultiplegenomes.RAST.CDS.410 and Flavobacterium_sp._S21_bc17__testmultiplegenomes.RAST.CDS.2844 and Flavobacterium_sp._S21_bc17__testmultiplegenomes.RAST.CDS.420 and Flavobacterium_sp._S21_bc17__testmultiplegenomes.RAST.CDS.407 and Flavobacterium_sp._S21_bc17__testmultiplegenomes.RAST.CDS.3309 and Flavobacterium_sp._S21_bc17__testmultiplegenomes.RAST.CDS.3010 and Flavobacterium_sp._S21_bc17__testmultiplegenomes.RAST.CDS.413 and Flavobacterium_sp._S21_bc17__testmultiplegenomes.RAST.CDS.922 and Flavobacterium_sp._S21_bc17__testmultiplegenomes.RAST.CDS.2917 and Flavobacterium_sp._S21_bc17__testmultiplegenomes.RAST.CDS.398 and Flavobacterium_sp._S21_bc17__testmultiplegenomes.RAST.CDS.628 and Flavobacterium_sp._S21_bc17__testmultiplegenomes.RAST.CDS.3345 and Flavobacterium_sp._S21_bc17__testmultiplegenomes.RAST.CDS.419 and Flavobacterium_sp._S21_bc17__testmultiplegenomes.RAST.CDS.2977 and Flavobacterium_sp._S21_bc17__testmultiplegenomes.RAST.CDS.3444 and Flavobacterium_sp._S21_bc17__testmultiplegenomes.RAST.CDS.3756 and Flavobacterium_sp._S21_bc17__testmultiplegenomes.RAST.CDS.404 and Flavobacterium_sp._S21_bc17__testmultiplegenomes.RAST.CDS.418 and Flavobacterium_sp._S21_bc17__testmultiplegenomes.RAST.CDS.2968 and Flavobacterium_sp._S21_bc17__testmultiplegenomes.RAST.CDS.607 and Flavobacterium_sp._S21_bc17__testmultiplegenomes.RAST.CDS.405 and Flavobacterium_sp._S21_bc17__testmultiplegenomes.RAST.CDS.3344 and Flavobacterium_sp._S21_bc17__testmultiplegenomes.RAST.CDS.2463 and Flavobacterium_sp._S21_bc17__testmultiplegenomes.RAST.CDS.403 and Flavobacterium_sp._S21_bc17__testmultiplegenomes.RAST.CDS.3417 and Flavobacterium_sp._S21_bc17__testmultiplegenomes.RAST.CDS.3584 and Flavobacterium_sp._S21_bc17__testmultiplegenomes.RAST.CDS.3428 and Flavobacterium_sp._S21_bc17__testmultiplegenomes.RAST.CDS.2969 and Flavobacterium_sp._S21_bc17__testmultiplegenomes.RAST.CDS.421 and Flavobacterium_sp._S21_bc17__testmultiplegenomes.RAST.CDS.416 and Flavobacterium_sp._S21_bc17__testmultiplegenomes.RAST.CDS.3308 and Flavobacterium_sp._S21_bc17__testmultiplegenomes.RAST.CDS.811) or Flavobacterium_sp._S21_bc17__testmultiplegenomes.RAST.CDS.2254 or Flavobacterium_sp._S21_bc17__testmultiplegenomes.RAST.CDS.3 or Flavobacterium_sp._S21_bc17__testmultiplegenomes.RAST.CDS.2970 or Flavobacterium_sp._S21_bc17__testmultiplegenomes.RAST.CDS.2967

4. RNA transcription
   -> RNA transcription  (cytosol)
   Genes: (Flavobacterium_sp._S21_bc17__testmultiplegenomes.RAST.CDS.2966 or Flavobacterium_sp._S21_bc17__testmultiplegenomes.RAST.CDS.2965) and Flavobacterium_sp._S21_bc17__testmultiplegenomes.RAST.CDS.3297 and Flavobacterium_sp._S21_bc17__testmultiplegenomes.RAST.CDS.3783 and Flavobacterium_sp._S21_bc17__testmultiplegenomes.RAST.CDS.3109 and Flavobacterium_sp._S21_bc17__testmultiplegenomes.RAST.CDS.991 and Flavobacterium_sp._S21_bc17__testmultiplegenomes.RAST.CDS.427 and Flavobacterium_sp._S21_bc17__testmultiplegenomes.RAST.CDS.3530 and (Flavobacterium_sp._S21_bc17__testmultiplegenomes.RAST.CDS.2965 or Flavobacterium_sp._S21_bc17__testmultiplegenomes.RAST.CDS.2966)

Boundary reactions, cytosol, leaves the system: 5-deoxyribose; KDO(2)-lipid IV(A) with laurate.

Boundary reactions, extracellular space, both ways: 1,2-Diacyl-sn-glycerol (dioctadecanoyl, n-C18:0); 2-Hydroxyphenylacetate; Acetate; Acetaldehyde; Adenosylcobalamin; D-Alanyl-D-alanine; L-arginine; Arsenobetaine; Biotin; benzoate; Benzamide; calcium(2+); Cob(I)alamin; Cadmium; L-cysteinylglycine; Choline; Chloride; Carbon dioxide; Co2+; Cu2+; laurate; Ethanol; Fe2+; Fe3+; glycolaldehyde; L-glutamate; glycine betaine; Glycerol; proton; Water; Hg2+; L-isoleucine; potassium; D-lactate; L-methionine; magnesium; Mn2+; Sodium; Nicotinate; Ammonium; NMN; Nitrite; Nitrate; O2; oxalate(2-); Lead; L-phenylalanine; Protoheme; hydrogenphosphate; Diphosphate; Pyridoxal; Riboflavin; Siroheme; sulfate; Spermidine; Succinate; Thiamin; L-tryptophan; L-valine; xanthosine; aldehydo-D-xylose; Zinc.

Boundary reactions, cytosol, both ways: Produced biomass.